One subsystem of Path2Models BMID000000140958, a genome-scale metabolic model of Staphylothermus hellenicus (strain DSM 12710 / JCM 10830 / BK20S6-10-b1 / P8): 1 reaction and 10 genes.
The model assigns no subsystems; reactions are grouped by the KEGG pathway of their KEGG reaction, so a group may be only a fragment of its pathway. Arrows are two-way because the pipeline did not curate directions.

reaction | equation | compartment | EC | gene rule | PMID
R08034 | 2,4-Diamino-6-nitrotoluene ⇌ 2,4-Diamino-6-hydroxylaminotoluene | intracellular | 1.12.7.2, 1.12.99.6, 1.2.7.1, 1.2.7.4, 1.2.99.2, 2.1.1.245 | SHELL_RS04850 or SHELL_RS04855 or SHELL_RS04860 or SHELL_RS04865 or SHELL_RS07170 or SHELL_RS07175 or SHELL_RS07180 or porB or SHELL_RS02240 or SHELL_RS02245 | -

Genes: SHELL_RS04850, SHELL_RS04855, SHELL_RS04860, SHELL_RS04865, SHELL_RS07170, SHELL_RS07175, SHELL_RS07180, porB, SHELL_RS02240, SHELL_RS02245

Subsystem: Nitrotoluene degradation